# Nitrogen metabolism - Streptococcus pneumoniae ATCC 700669 (serotype 23F ST81 lineage)
KEGG pathway sne00910
Organism: Streptococcus pneumoniae ATCC 700669 (serotype 23F ST81 lineage) (Prokaryotes > Bacteria > Bacilli > Streptococcus)
Derived from the reference map by orthology, which does not show that the pathway is active here.
Class: Metabolism > Energy metabolism

[Reactions]
* Carbamoyl phosphate => Carbamate. ATP + Carbamate <=> ADP + Carbamoyl phosphate (R01395, EC 2.7.2.2). Catalysed by carbamate kinase: arcC (SPN23F21820).
* Ammonia => L-Glutamine. ATP + L-Glutamate + Ammonia <=> ADP + Orthophosphate + L-Glutamine (R00253, EC 6.3.1.2). Catalysed by glutamine synthetase: glnA (SPN23F04560).
* L-Glutamate <=> Ammonia. L-Glutamate + NADP+ + H2O <=> 2-Oxoglutarate + Ammonia + NADPH + H+ (R00248, EC 1.4.1.4). Catalysed by glutamate dehydrogenase (NADP+): gdh (SPN23F11970).
* CO2 => HCO3-. HCO3- + H+ <=> CO2 + H2O (R10092, EC 4.2.1.1). Catalysed by carbonic anhydrase: SPN23F00420.
